1349827.3 (emmamglass/PATHGENN): Riboflavin metabolism
Organism: Campylobacter jejuni subsp. jejuni M129
8 reactions and 6 genes.
The model file names no subsystems; reactions are grouped by the subsystem or pathway that their identifiers have in BiGG, VMH, KEGG or MetaCyc, so a group may be only a fragment of its pathway.
Gene identifiers with a prefix, such as cje:Cj0572, appear to be sequence matches in KEGG and can belong to other species.

reaction | equation | compartment | EC | gene rule | PMID
rxn32814_c: 3,4-Dihydroxy-2-butanone 4-phosphate synthase | D-Ribulose5-phosphate => 3-4-dihydroxy-2-butanone4-phosphate + Formate + H+ | cytosol | 4.1.99.12 | cje:Cj0572 | -
rxn32021_c: 5-amino-6-(D-ribitylamino)uracil butanedionetransferase | 4--1-D-Ribitylamino-5-aminouracil + 3-4-dihydroxy-2-butanone4-phosphate => 2 H2O + Phosphate + H+ + 6-7-Dimethyl-8--1-D-ribityllumazine | cytosol | 2.5.1.78 | cje:Cj0383c | -
rxn32591_c: 6,7-Dimethyl-8-(1-D-ribityl)lumazine:6,7-dimethyl-8-(1-D-ribityl) | 2 6-7-Dimethyl-8--1-D-ribityllumazine + H+ => 4--1-D-Ribitylamino-5-aminouracil + Riboflavin | cytosol | 2.5.1.9 | cjs:CJS3_1261 | -
rxn32424_c: ATP:riboflavin 5'-phosphotransferase | Riboflavin + ATP <=> ADP + FMN | cytosol | 2.7.1.26 | cjn:ICDCCJ07001_537 | -
rxn33129_c: ATP:FMN adenylyltransferase | ATP + FMN => PPi + FAD | cytosol | 2.7.7.2 | cjn:ICDCCJ07001_537 | -
rxn32287_c: GTP 7,8-8,9-dihydrolase (diphosphate-forming) | 3 H2O + GTP => 2,5-Diamino-6-(5'-phosphoribosylamino)-4-pyrimidineone + PPi + Formate + 3 H+ | cytosol | 3.5.4.25 | cje:Cj0572 or cje:Cj0996 | -
rxn32932_c: 2,5-Diamino-6-hydroxy-4-(5-phosphoribosylamino)-pyrimidine 2-aminohydrolase | H2O + H+ + 2,5-Diamino-6-(5'-phosphoribosylamino)-4-pyrimidineone => 5-Amino-6--5-phosphoribosylaminouracil + NH3 | cytosol | 3.5.4.26 | cjy:QZ67_01752 | -
rxn33143_c: 5-Amino-6-(5-Phosphoribitylamino)Uracil:Nadp+ 1'-Oxidoreductase | 5-Amino-6--5-phosphoribitylaminouracil + NADP <=> NADPH + H+ + 5-Amino-6--5-phosphoribosylaminouracil | cytosol | 1.1.1.193 | cjy:QZ67_01752 | -